One subsystem of The Consensus Genome-Scale Metabolic Model of Yeast (hongzhonglu/digital_cell_course), a genome-scale metabolic model of Saccharomyces cerevisiae S288C: 12 reactions and 23 genes.

- beta-D-mannosyldiacetylchitobiosyldiphosphodolichol + GDP-alpha-D-mannose + H+ => alpha-D-mannosyl-beta-D-mannosyldiacetylchitobiosyldiphosphodolichol + GDP in the Golgi. alpha 1,2-mannosyltransferase (EC 2.4.1.-), encoded by KTR4 or KTR3 or KRE2 or YUR1 or KTR2 or KTR5 or KTR1 or KTR6. PMID 14752117, 21623372, 8631921, 9020857. KEGG R05002; MetaNetX MNXR109280. model.S(604,171) curated (PR #222)
- GDP-alpha-D-mannose + N,N'-diacetylchitobiosyldiphosphodolichol => beta-D-mannosyldiacetylchitobiosyldiphosphodolichol + GDP + H+ in the cytoplasm. beta-1,4 mannosyltransferase (EC 2.4.1.142), encoded by ALG1. PMID 6368538. KEGG R04502; MetaNetX MNXR108930. model.S(601,205) curated (PR #222)
- dolichyl phosphate [cytoplasm] + GDP-alpha-D-mannose [cytoplasm] => dolichyl D-mannosyl phosphate [endoplasmic reticulum] + GDP [cytoplasm] + H+ [cytoplasm]. dolichyl-phosphate D-mannosyltransferase (EC 2.4.1.83), encoded by DPM1. KEGG R01009; MetaNetX MNXR106788. model.S(601,318) curated (PR #222)
- dolichyl D-mannosyl phosphate => dolichyl phosphate + mannan in the endoplasmic reticulum. dolichyl-phosphate-mannose--protein mannosyltransferase (EC 2.4.1.109), encoded by (PMT2 and PMT1) or PMT5 or PMT4 or PMT3. MetaNetX MNXR136057. model.S(602,319) curated (PR #222)
- dolichyl phosphate + UDP-N-acetyl-alpha-D-glucosamine <=> N-Acetyl-D-glucosaminyldiphosphodolichol + UMP in the endoplasmic reticulum. UDP-N-acetyl-D-glucosamine:dolichyl-phosphate N-acetyl-D-glucosamine phosphotransferase (EC 2.7.8.15), encoded by ALG7. KEGG R01007; MetaNetX MNXR106786. added after new annotation (PR #142)
- UDP-N-acetyl-alpha-D-glucosamine + N-Acetyl-D-glucosaminyldiphosphodolichol <=> H+ + UDP + N,N'-Chitobiosyldiphosphodolichol in the endoplasmic reticulum. UDP-N-acetylglucosamine transferase subunit ALG14 (Asparagine-linked glycosylation protein 14) (EC 2.4.1.141), encoded by ALG14 and ALG13. KEGG R05970; MetaNetX MNXR100208. added after new annotation (PR #142)
- H+ + Dolichyl beta-D-glucosyl phosphate + G10598 <=> dolichyl phosphate + G10599 in the endoplasmic reticulum. dolichyl beta-D-glucosyl phosphate:D-Glc-alpha-(1->3)-D-Man-alpha-(1->2)-D-Man-alpha-(1->2)-D-Man-alpha-(1->3)-[D-Man-alpha-(1->2)-D-Man-alpha-(1->3)-[D-Man-alpha-(1->2)-D-Man-alpha-(1->6)]-D-Man-alpha-(1->6)]-D-Man-beta-(1->4)-D-GlcNAc-beta-(1->4)-D-GlcNAc-diphosphodolichol alpha-1,3-glucosyltransferase (EC 2.4.1.265), encoded by ALG8. KEGG R06263; MetaNetX MNXR110097. added after new annotation (PR #142) | model.S(602,3682) curated (PR #222)
- dolichyl phosphate + UDP-D-glucose <=> 2 H+ + UDP + Dolichyl beta-D-glucosyl phosphate in the endoplasmic reticulum. UDPglucose:dolichyl-phosphate beta-D-glucosyltransferase (EC 2.4.1.117), encoded by ALG5. KEGG R01005; MetaNetX MNXR143462. added after new annotation (PR #142) | MetaNetX ID curated (PR #220) | model.S(602,3689) curated (PR #222)
- 4 H2O + G00011 <=> G00012 + 4 D-mannose in the endoplasmic reticulum. Endoplasmic reticulum mannosyl-oligosaccharide 1,2-alpha-mannosidase (EC 3.2.1.113) (ER alpha-1,2-mannosidase) (Man(9)-alpha-mannosidase) (EC 3.2.1.-), encoded by MNS1 or MNL2. KEGG R05982; MetaNetX MNXR109973. added after new annotation (PR #142)
- H2O + G00011 <=> G10694 + D-mannose in the endoplasmic reticulum. alpha 1,2-mannosyloligosaccharide alpha-D-mannohydrolase (EC 3.2.1.113, 3.2.1.-), encoded by MNS1 or MNL2. KEGG R06722; MetaNetX MNXR110483. added after new annotation (PR #142)
- 2 GDP-alpha-D-mannose + G00005 <=> 2 H+ + 2 GDP + G10526 in the endoplasmic reticulum. GDP-mannose:glycolipid 1,2-alpha-D-mannosyltransferase (EC 2.4.1.131), encoded by ALG11. KEGG R06127; MetaNetX MNXR110030. added after new annotation (PR #142)
- 2 GDP-alpha-D-mannose + G10526 <=> 2 H+ + 2 GDP + G00006 in the endoplasmic reticulum. GDP-mannose:glycolipid 1,2-alpha-D-mannosyltransferase (EC 2.4.1.131), encoded by ALG11. KEGG R06128; MetaNetX MNXR110031. added after new annotation (PR #142)

Subsystem: N-glycan biosynthesis